1338.85 (emmamglass/PATHGENN): Streptomycin biosynthesis
Organism: Streptococcus intermedius
6 reactions and 12 genes.
The model file names no subsystems; reactions are grouped by the subsystem or pathway that their identifiers have in BiGG, VMH, KEGG or MetaCyc, so a group may be only a fragment of its pathway.
The model names genes by KEGG entries, such as sib:SIR_0864. These are probably homologs, not this organism's own genes.

reaction | equation | compartment | EC | gene rule | PMID
rxn34232_c: Hexokinase | D-Glucose + ATP ⇌ D-glucose-6-phosphate + ADP + H+ | cytosol | 2.7.1.1, 2.7.1.2 | sib:SIR_0864 or cbe:Cbei_4565 or bce:BC0441 or sui:SSUJS14_0202 or myl:C3E77_01360 or rgu:A4W93_04245 or bfn:OI25_705 | -
rxn28001_c: Myo-Inositol-1(Or 4)-Monophosphatase | Inositol 3-phosphate + H2O → Phosphate + L-Inositol | cytosol | 3.1.3.25 | siu:SII_0534 | -
rxn33715_c: Dttp:Alpha-D-Glucose-1-Phosphate Thymidylyltransferase | Glucose-1-phosphate + TTP ⇌ PPi + dTDPglucose | cytosol | 2.7.7.24 | sie:SCIM_0665 | -
rxn33182_c: Dtdp-Glucose 4,6-Dehydratase | dTDPglucose → dTDP-4-oxo-6-deoxy-D-glucose + H2O | cytosol | 4.2.1.46 | siu:SII_0955 | -
rxn02000_c: dTDP-4-dehydro-6-deoxy-D-glucose 3,5-epimerase | dTDP-4-oxo-6-deoxy-D-glucose ⇌ dTDP-4-oxo-L-rhamnose | cytosol | 5.1.3.13 | siu:SII_0956 | -
rxn32259_c: Dtdp-4-Dehydrorhamnose Reductase | dTDP-4-oxo-L-rhamnose + NADPH + H+ ⇌ dTDP-rhamnose + NADP | cytosol | 1.1.1.133 | sang:SAIN_0666 | -